Lactobacillus reuteri strain 601f (Tjmoutinho/Lactobacillus): Exchange and demand reactions
Organism: Limosilactobacillus reuteri
83 reactions.

Boundary reactions, extracellular, both ways: Urea; H+; L-methionine R-oxide; Pb; Glycine; Salicin; Cd2+; GLUM; D-Fructose; H2O; L-Glutamate; Na+; Cu2+; Glycerol-3-phosphate; L-Arabinose; D-Mannitol; GLCN; NH3; L-Arginine; Ornithine; Fe2+; Maltose; Nicotinamide ribonucleotide; Glycerol; Phosphate; L-Methionine; Zn2+; D-Glucose; Sucrose; Dulcose; D-Serine; GABA; L-Serine; Xylose; D-Methionine; N-Acetyl-D-glucosamine; Ursin; XAN; Riboflavin; Sorbitol; D-Alanine; Galactose; Mg; L-Malate; D-Mannose; L-Lysine; fe3; Mn2+; Co2+; L-Methionine S-oxide; Cl-; 2-Oxoglutarate; Hg2+; TRHL; HYXN; BIOT; O2; Uracil; L-Glutamine; K+; Thiamin; CELB; CO2; Sulfate; Guanosine; CoA; Heme; Spermidine; Folate; S-Ribosylhomocysteine; L-Valine; Ca2+; Chorismate; L-Isoleucine; L-Leucine; L-Phenylalanine; 4-Hydroxybenzoate; L-Tyrosine; L-Tryptophan; ocdca; Ala-Leu; L-Histidine.

Boundary reactions, cytosol, both ways: Biomass.